One subsystem of AGORA2 Salmonella enterica subsp enterica serovar Agona str 59 F 08, a genome-scale metabolic model of Salmonella enterica subsp enterica serovar Agona str 59 F 08, version 2.01: 22 reactions and 24 genes.

1. 2-oxodipate:lipoamide 2-oxidoreductase(decarboxylating and acceptor-succinylating)
   2-oxoadipate(2-) + Coenzyme A + Nicotinamide adenine dinucleotide -> Carbon dioxide + glutaryl-CoA(5-) + Nicotinamide adenine dinucleotide - reduced  (cytosol)
   Genes: WP_000972961.1

2. Lysine biosynthesis AAA pathway 2/AcetylCoA to Lysine
   N2-Acetyl-L-aminoadipyl-delta-phosphate + Nicotinamide adenine dinucleotide phosphate - reduced -> N2-Acetyl-L-aminoadipate semialdehyde + Nicotinamide adenine dinucleotide phosphate + hydrogenphosphate  (cytosol)
   Genes: WP_001289141.1 or SA59_RS14625 or WP_000799940.1
   MetaNetX MNXR22677

3. N2-(D-1-carboxylethyl)-L-lysine:NADP+ oxidoreductase (L-lysine-forming)
   Water + Lysopine + Nicotinamide adenine dinucleotide phosphate <-> proton + L-lysine + Nicotinamide adenine dinucleotide phosphate - reduced + Pyruvate  (cytosol)
   Genes: SA59_RS08415 or WP_000412193.1

4. Lysine 2,3-aminomutase (EC 5.4.3.2)
   L-lysine <-> (3S)-3,6-Diaminohexanoate  (cytosol)
   Genes: SA59_RS17120
   MetaNetX MNXR3345

5. lysine decarboxylase, EC 4.1.1.18
   proton + L-lysine -> 1,5-Diaminopentane + Carbon dioxide  (cytosol)
   Genes: (WP_000978690.1 or WP_001278580.1) or SA59_RS12505 or SA59_RS16965
   MetaNetX MNXR3346

6. Cadaverine aminotranferase
   1,5-Diaminopentane + 2-Oxoglutarate -> L-glutamate + Water + proton + Piperideine  (cytosol)

7. 5-aminopentanoate:2-oxoglutarate aminotransferase, EC 2.6.1.48
   5-Aminopentanoate + 2-Oxoglutarate <-> L-glutamate + 5-Oxopentanoate  (cytosol)
   MetaNetX MNXR30727

8. succinyldiaminopimelate transaminase, EC 2.6.1.17
   2-Oxoglutarate + N-Succinyl-LL-2,6-diaminoheptanedioate <-> L-glutamate + N-Succinyl-2-L-amino-6-oxoheptanedioate  (cytosol)
   Genes: 1265631.3.3423_8.peg
   MetaNetX MNXR32377

9. glutarate-semialdehyde:NAD+ oxidoreductase, EC 1.2.1.20
   Water + Nicotinamide adenine dinucleotide + 5-Oxopentanoate <-> Glutarate + 2 proton + Nicotinamide adenine dinucleotide - reduced  (cytosol)
   MetaNetX MNXR4009

10. glutaryl-CoA synthetase, EC 6.2.1.6
   ATP + Coenzyme A + Glutarate -> ADP + glutaryl-CoA(5-) + hydrogenphosphate  (cytosol)

11. Piperideine dehydrogenase, EC 1.5.1
   2 Water + Nicotinamide adenine dinucleotide + Piperideine -> 5-Aminopentanoate + proton + Nicotinamide adenine dinucleotide - reduced  (cytosol)

12. Lysine racemase
   L-lysine <-> D-lysine  (cytosol)
   Genes: SA59_RS07670 or SA59_RS24120

13. D-2,6-Diaminohexanoic acid 5,6-aminomutase
   D-lysine <-> 2,5-Diaminohexanoate  (cytosol)
   Genes: WP_000045270.1

14. 4-hydroxy-tetrahydrodipicolinate synthase
   L-Aspartate 4-semialdehyde + Pyruvate <-> 4-hydroxy-tetrahydrodipicolinate + Water + proton  (cytosol)
   Genes: 1265631.3.1189.peg

15. 4-hydroxy-tetrahydrodipicolinate reductase
   4-hydroxy-tetrahydrodipicolinate + proton + Nicotinamide adenine dinucleotide - reduced <-> Water + Nicotinamide adenine dinucleotide + 2,3,4,5-Tetrahydrodipicolinate  (cytosol)
   Genes: 1265631.3.1084.peg

16. tetrahydrodipicolinate succinylase, EC 2.3.1.117
   Water + Succinyl-CoA + 2,3,4,5-Tetrahydrodipicolinate -> Coenzyme A + N-Succinyl-2-L-amino-6-oxoheptanedioate  (cytosol)
   Genes: 1265631.3.2232.peg
   MetaNetX MNXR5036

17. N-acetyl-L,L-diaminopimelate deacetylase, EC 3.5.1.47
   Water + N6-Acetyl-LL-2,6-diaminoheptanedioate <-> LL-2,6-Diaminoheptanedioate + Acetate  (cytosol)
   Genes: 1265631.3.3896_17.peg
   MetaNetX MNXR6536

18. diaminopimelate epimerase, EC 5.1.1.7
   LL-2,6-Diaminoheptanedioate <-> meso-2,6-Diaminoheptanedioate  (cytosol)
   Genes: SA59_RS24290 or WP_006499198.1
   MetaNetX MNXR1432

19. diaminopimelate decarboxylase, EC 4.1.1.20
   meso-2,6-Diaminoheptanedioate + proton -> Carbon dioxide + L-lysine  (cytosol)
   Genes: 1265631.3.3158_21.peg
   MetaNetX MNXR1430

20. HMR 6975, EC 2.1.1.43
   S-Adenosyl-L-methionine + Peptidyl-L-lysine -> Protein N6-Methyl-L-Lysine + S-Adenosyl-L-homocysteine  (cytosol)
   Genes: SA59_RS16715
   Rhea 51739; KEGG R03875

21. S-Adenosyl-L-Methionine:Cytochrome-C-L-Lysine N6-Methyltransferase, EC 2.1.1.43
   Protein N6-Methyl-L-Lysine + S-Adenosyl-L-methionine -> Protein N6,N6-dimethyl-L-lysine + S-Adenosyl-L-homocysteine  (cytosol)
   Genes: SA59_RS16715
   Rhea 54199; KEGG R04866

22. succinyl-diaminopimelate desuccinylase, EC 3.5.1.18
   Water + N-Succinyl-LL-2,6-diaminoheptanedioate -> LL-2,6-Diaminoheptanedioate + Succinate  (cytosol)
   Genes: 1265631.3.1183.peg
   MetaNetX MNXR4792

Genes: WP_000972961.1, 1265631.3.1084.peg, 1265631.3.1189.peg, WP_001289141.1, SA59_RS14625, WP_000799940.1, SA59_RS08415, WP_000412193.1, WP_000045270.1, 1265631.3.3896_17.peg, 1265631.3.3158_21.peg, SA59_RS24290, WP_006499198.1, SA59_RS16715, SA59_RS17120, WP_000978690.1, WP_001278580.1, SA59_RS12505, SA59_RS16965, SA59_RS07670, SA59_RS24120, 1265631.3.1183.peg, 1265631.3.3423_8.peg, 1265631.3.2232.peg

Subsystem: Lysine metabolism